A KEGG organism pathway
Organism: Cobetia sp. UIB-001 (Prokaryotes > Bacteria > other Gammaproteobacteria > Cobetia)
Projected from a reference pathway through KEGG orthologs, so not all of it need apply to this organism.
Only part of this genome's gene assignments is listed here.

Interactions and regulation (reference wiring, genes placed by orthology):
  Key: -> activation, -| inhibition, => induced expression, =| repressed expression, --- binding, -+- dissociation, ..> indirect effect, -/- lost interaction, ... state change.
  Lipopolysaccharide is linked to lptB (relation type not given)
  Urea is linked to the complex of urtD + urtA (relation type not given)

Genes:
  lptB (HA399_03455): lipopolysaccharide export system ATP-binding protein [K06861; EC 7.5.2.5]
  ftsE (HA399_15775): cell division transport system ATP-binding protein [K09812]
  urtA (HA399_11045): urea transport system substrate-binding protein [K11959]
  urtD (HA399_11030): urea transport system ATP-binding protein [K11962]
  yejB (HA399_07740): microcin C transport system permease protein [K13894]

The pathway described above: ABC transporters - Cobetia sp. UIB-001
KEGG pathway cobu02010
Class: Environmental Information Processing > Membrane transport
